Model Exported from COBRA Toolbox (emilpaulitz/PCM): Reactions with no subsystem
Organism: an organism or community that the file does not name
70 reactions and 50 genes.

reaction | equation | compartment | EC | gene rule | PMID
glutathione:NAD+ oxidoreductase | NAD+ + 2 Glutathione ⇌ NADH + H+, proton + Glutathione disulfide | chloroplast | 1.8.1.7 | ATJea_3G50090 | -
GTP:pyruvate 2-O-phosphotransferase | Guanosine diphosphate + Phosphoenolpyruvate + H+, proton → Pyruvate + Guanosine triphosphate | chloroplast | 2.7.1.40 | (ATJea_1G38950 and ATJea_3G32150) or (ATJea_3G32150 and ATJea_5G51780) | -
pyruvate:[dihydrolipoyllysine-residue acetyltransferase]-lipoyllysine 2-oxidoreductase (decarboxylating, acceptor-acetylating) | Pyruvate + H+, proton + (R)-N6-lipoyl-L-lysyl-[protein] → CO2, carbon dioxide + (R)-N6-(S8-acetyldihydrolipoyl)-L-lysine residue | chloroplast | 1.2.4.1 | ATJea_1G10090 or ATJea_1G36830 or ATJea_2G33660 | -
formate:NADP+ oxidoreductase | NADP+ + Formate ⇌ NADPH + CO2, carbon dioxide | chloroplast | 1.17.1.10 | - | -
2-Acetolactate pyruvate-lyase (carboxylating) | ThPP, Thiamine pyrophosphate + 2-Acetolactate ⇌ Pyruvate + 2-(alpha-Hydroxyethyl)thiamine diphosphate | chloroplast | 2.2.1.6 | ATJea_3G44230 | -
D-alanine:2-oxoglutarate aminotransferase | alpha-Ketoglutarate, 2-Oxoglutarate + H+, proton + D-Alanine ⇌ Pyruvate + D-Glutamate | chloroplast | 2.6.1.21 | At5g57850 | -
glutamate racemase | Glutamate + H+, proton ⇌ D-Glutamate | chloroplast | 5.1.1.3 | - | -
(S)-2-Aceto-2-hydroxybutanoate pyruvate-lyase (carboxylating) | H+, proton + 2-Oxobutanoate + 2-(alpha-Hydroxyethyl)thiamine diphosphate ⇌ ThPP, Thiamine pyrophosphate + (S)-2-Aceto-2-hydroxybutanoate | chloroplast | 2.2.1.6 | ATJea_3G44230 | -
CTP:pyruvate 2-O-phosphotransferase | Phosphoenolpyruvate + H+, proton + CDP → Pyruvate + Cytidine triphosphate | chloroplast | 2.7.1.40 | (ATJea_1G38950 and ATJea_3G32150) or (ATJea_3G32150 and ATJea_5G51780) | -
CTP:D-fructose-6-phosphate 1-phosphotransferase | Cytidine triphosphate + H+, proton + D-Fructose 6-phosphate → CDP + Fructose 1,6-bisphosphate | chloroplast | 2.7.1.11 | ATJea_2G22150 or ATJea_5G60350 | -
UTP:pyruvate 2-O-phosphotransferase | Uridine diphosphate + Phosphoenolpyruvate + H+, proton → Pyruvate + Uridine triphosphate | chloroplast | 2.7.1.40 | (ATJea_1G38950 and ATJea_3G32150) or (ATJea_3G32150 and ATJea_5G51780) | -
UTP:D-fructose-6-phosphate 1-phosphotransferase | Uridine triphosphate + H+, proton + D-Fructose 6-phosphate → Uridine diphosphate + Fructose 1,6-bisphosphate | chloroplast | 2.7.1.11 | ATJea_2G22150 or ATJea_5G60350 | -
ITP:pyruvate 2-O-phosphotransferase | Phosphoenolpyruvate + 2 H+, proton + IDP → Pyruvate + ITP | chloroplast | 2.7.1.40 | (ATJea_1G38950 and ATJea_3G32150) or (ATJea_3G32150 and ATJea_5G51780) | -
ITP:D-fructose-6-phosphate 1-phosphotransferase | ITP + D-Fructose 6-phosphate → IDP + Fructose 1,6-bisphosphate | chloroplast | 2.7.1.11 | ATJea_2G22150 or ATJea_5G60350 | -
dATP:pyruvate 2-O-phosphotransferase | Phosphoenolpyruvate + H+, proton + dADP → Pyruvate + dATP | chloroplast | 2.7.1.40 | (ATJea_1G38950 and ATJea_3G32150) or (ATJea_3G32150 and ATJea_5G51780) | -
5,10-Methenyltetrahydrofolate 5-hydrolase (decyclizing) | H2O, water + 5,10-Methenyltetrahydrofolate ⇌ H+, proton + 10-Formyltetrahydrofolate | chloroplast | 3.5.4.9 | ATJea_4G10690 | -
beta-D-Glucose 6-phosphate ketol-isomerase | 2 H+, proton + beta-D-glucose 6-phosphate ⇌ D-Fructose 6-phosphate | chloroplast | 5.3.1.9 | ATJea_4G31440 | -
L-glutamate:ferredoxin oxidoreductase (deaminating) | Ammonia + alpha-Ketoglutarate, 2-Oxoglutarate + 2 H+, proton + 2 Reduced ferredoxin → H2O, water + Glutamate + 2 Oxidized ferredoxin | chloroplast | 1.4.7.1 | ATJea_2G40170 or ATJea_5G13080 or ATJea_5G52320 | -
adenosine-3',5'-bisphosphate 3'-phosphohydrolase | H2O, water + Adenosine 3',5'-bisphosphate → Orthophosphate + Adenosine 5-monophosphate | chloroplast | 3.1.3.7, 3.1.3.97 | - | -
AMP,sulfite:thioredoxin-disulfide oxidoreductase (adenosine-5'-phosphosulfate-forming) | Adenosine 5-monophosphate + 2 H+, proton + Sulfite + Thioredoxin disulfide → Adenosine 5-phosphosulfate + Thioredoxin | chloroplast | 1.8.4.10 | - | -
O3-acetyl-L-serine:thiosulfate 2-amino-2-carboxyethyltransferase (reducing, L-cysteine-forming); | O-Acetyl-L-serine + Thiosulfate + Thioredoxin ⇌ Acetate + 2 H+, proton + Sulfite + Cysteine + Thioredoxin disulfide | chloroplast | 2.5.1.47 | At2g43750 | -
tRNA (N6-dimethylallyladenosine):sulfur-donor,S-adenosyl-L-methionine C2-methylthiotransferase | NADPH + 2 S-Adenosylmethionine + tRNA containing 6-isopentenyladenosine + Sulfur donor ⇌ NADP+ + Adenosylhomocysteine + L-Methionine + H+, proton + 5'-Deoxyadenosine + 2-Methylthio-N6-dimethylallyladenine in tRNA | chloroplast | 2.8.4.3 | ATJea_4G43320 | -
R10646 | NADPH + S-Adenosylmethionine + tRNA containing 6-isopentenyladenosine + Sulfur donor ⇌ NADP+ + L-Methionine + 5'-Deoxyadenosine + 2-Thio-N6-dimethylallyladenine in tRNA | chloroplast | 2.8.4.3 | ATJea_4G43320 | -
R10647 | S-Adenosylmethionine + 2-Thio-N6-dimethylallyladenine in tRNA ⇌ Adenosylhomocysteine + H+, proton + 2-Methylthio-N6-dimethylallyladenine in tRNA | chloroplast | 2.8.4.3 | ATJea_4G43320 | -
ATP:HCO3- phosphotransferase | Adenosine 5-triphosphate + 2 H+, proton + Bicarbonate → Adenosine 5-diphosphate + Carboxyphosphate | chloroplast | 6.3.5.5 | ATJea_1G36610 or ATJea_3G36750 | -
ADP-glucose:D-fructose 2-alpha-D-glucosyltransferase | Adenosine 5-diphosphate + H+, proton + Sucrose ⇌ ADP-Glucose + D-Fructose | chloroplast | 2.4.1.13 | At5g49190 | -
ADP:D-ribose-5-phosphate adenylyltransferase | Adenosine 5-diphosphate + 3 H+, proton + D-Ribose 5-phosphate → Orthophosphate + ADP-ribose | chloroplast | 2.7.7.35 | - | -
R10949 | Ammonia + Carboxyphosphate → Orthophosphate + 3 H+, proton + Carbamate | chloroplast | 6.3.5.5 | ATJea_1G36610 or ATJea_3G36750 | -
adomet-dependent methyltransferase | S-Adenosylmethionine + Tetrahydropteroyltri-L-glutamate ⇌ Adenosylhomocysteine + H+, proton + 5-Methyltetrahydropteroyltri-L-glutamate | chloroplast | 2.1.1.- | - | -
dGTP:pyruvate 2-O-phosphotransferase | Phosphoenolpyruvate + 2 H+, proton + dGDP → Pyruvate + dGTP | chloroplast | 2.7.1.40 | (At1g32440 and At3g22960) or (At3g22960 and At5g52920) | -
ATP:adenylylsulfate 3'-phosphotransferase | Adenosine 5-triphosphate + H+, proton + Adenylyl selenate → Adenosine 5-diphosphate + 3'-Phosphoadenylyl selenate | chloroplast | 2.7.1.25 | At2g14750 or At4g39940 or At5g67520 | -
rxn11637 | NADPH + 3'-Phosphoadenylyl selenate → NADP+ + 5 H+, proton + Selenite + Adenosine 3',5'-bisphosphate | chloroplast | - | - | -
NADPH:oxidized-thioredoxin oxidoreductase | NADPH + H+, proton + Thioredoxin disulfide → NADP+ + Thioredoxin | chloroplast | 1.8.1.9 | At2g41680 | -
R12690 | [Protein]-S-sulfanyl-L-cysteine + Thioredoxin → H+, proton + Hydrosulfide + [Protein]-L-cysteine + Thioredoxin disulfide | chloroplast | 2.8.1.2 | - | -
R11227 | O2, oxygen + 2 H+, proton + 2 Reduced ferredoxin + Pheophorbide a → H2O, water + 2 Oxidized ferredoxin + Epoxypheophorbide a | chloroplast | 1.14.15.17 | At3g44880 | -
L-histidinol:NAD+ oxidoreductase | H2O, water + 2 NAD+ + L-histidinol → 2 NADH + 2 H+, proton + L-Histidine | chloroplast | 1.1.1.23 | At5g63890 | -
ferredoxin:thioredoxin disulfide oxidoreductase | 2 H+, proton + 2 Reduced ferredoxin + Thioredoxin disulfide → 2 Oxidized ferredoxin + Thioredoxin | chloroplast | 1.8.7.2 | At2g04700 | -
magnesium-protoporphyrin-IX 13-monomethyl ester,NADPH:oxygen oxidoreductase (hydroxylating) | 3 NADPH + 3 O2, oxygen + 2 H+, proton + Magnesium protoporphyrin monomethyl ester → 5 H2O, water + 3 NADP+ + Divinylprotochlorophyllide | chloroplast | 1.14.13.81 | At3g56940 | -
rxn03005 | H2O, water + 5,10-Methenyltetrahydrofolate + 5-phosphoribosylglycineamide → 2 H+, proton + 5,6,7,8-Tetrahydrofolate + 5-phosphoribosyl-formylglycinamide | chloroplast | 2.1.2.2 | At1g31220 | -
NADH:quinone oxidoreductase | NADH + H+, proton + Quinone → NAD+ + Hydroquinone | chloroplast | 1.6.5.2, 1.6.5.9 | - | -
Alternative NAD(P)H-ubiquinone oxidoreductase | O2, oxygen + 2 Hydroquinone → 2 H2O, water + 2 Quinone | chloroplast | - | At4g22260 | -
sucrose alpha-glucohydrolase | H2O, water + Sucrose → alpha-D-Glucose + D-Fructose | chloroplast | 3.2.1.20, 3.2.1.26, 3.2.1.48 | At5g22510 | -
cyanoglycoside glucohydrolase | H2O, water + Cyanoglycoside → Glucose + Cyanohydrin | chloroplast | 3.2.1.21 | - | -
UDPglucose:(S)-4-hydroxymandelonitrile beta-D-glucosyltransferase | UDP-Glucose + Cyanohydrin → Uridine diphosphate + H+, proton + Cyanoglycoside | chloroplast | 2.4.1.178, 2.4.1.63, 2.4.1.85 | - | -
NADPH:quinone oxidoreductase | NADPH + H+, proton + Quinone → NADP+ + Hydroquinone | chloroplast | 1.6.5.10, 1.6.5.2 | - | -
dimethylallyl-diphosphate:isopentenyl-diphosphate dimethylallylcistransferase | 3 H+, proton + [PR0101] Isopentenyl_diphosphate + Dimethylallyl_diphosphate → Diphosphate, Pyrophosphate + Neryl diphosphate | chloroplast | 2.5.1.142, 2.5.1.28, 2.5.1.92 | - | -
rxn12008 | Diphosphate, Pyrophosphate + all-trans-Octaprenyl diphosphate → [PR0101] Isopentenyl_diphosphate + all-trans-Heptaprenyl diphosphate | chloroplast | 2.5.1.- | At1g22940 or At1g78510 or At2g18620 or At3g14510 or At3g14530 or At3g14550 or At3g29430 or At3g32040 or At4g36810 | -
(E)-octaprenyl-diphosphate:isopentenyl-diphosphate octaprenyltranstransferase | [PR0101] Isopentenyl_diphosphate + all-trans-Octaprenyl diphosphate → Diphosphate, Pyrophosphate + all-trans-Nonaprenyl diphosphate | chloroplast | 2.5.1.- | At1g22940 or At1g78510 or At2g18620 or At3g14510 or At3g14530 or At3g14550 or At3g29430 or At3g32040 or At4g36810 | -
R12638 | [PR0101] Isopentenyl_diphosphate + Neryl diphosphate ⇌ Diphosphate, Pyrophosphate + 2-cis,6-cis-Farnesyl diphosphate | chloroplast | 2.5.1.142, 2.5.1.92 | - | -
R12639 | [PR0101] Isopentenyl_diphosphate + 2-cis,6-cis-Farnesyl diphosphate ⇌ Diphosphate, Pyrophosphate + Nerylneryl diphosphate | chloroplast | 2.5.1.142 | - | -
PPTT | [PR0101] Isopentenyl_diphosphate + all-trans-Pentaprenyl diphosphate → Diphosphate, Pyrophosphate + all-trans-Hexaprenyl diphosphate | chloroplast | 2.5.1.- | At1g22940 or At1g78510 or At2g18620 or At3g14510 or At3g14530 or At3g14550 or At3g29430 or At3g32040 or At4g36810 | -
trans-hexaprenyltranstransferase | [PR0101] Isopentenyl_diphosphate + all-trans-Hexaprenyl diphosphate → Diphosphate, Pyrophosphate + all-trans-Heptaprenyl diphosphate | chloroplast | 2.5.1.- | At1g22940 or At1g78510 or At2g18620 or At3g14510 or At3g14530 or At3g14550 or At3g29430 or At3g32040 or At4g36810 | -
(E)-heptaprenyl-diphosphate:isopentenyl-diphosphate heptaprenyltranstransferase | [PR0101] Isopentenyl_diphosphate + all-trans-Heptaprenyl diphosphate → Diphosphate, Pyrophosphate + all-trans-Octaprenyl diphosphate | chloroplast | - | At1g22940 or At1g78510 or At2g18620 or At3g14510 or At3g14530 or At3g14550 or At3g29430 or At3g32040 or At4g36810 | -
L-glutamine:phenylpyruvate aminotransferase | Glutamine + H+, proton + Phenylpyruvate ⇌ Phenylalanine + 2-Oxoglutaramate | chloroplast | 2.6.1.64 | - | -
FADH2:NAD+ oxidoreductase | NAD+ + FADH2 ⇌ NADH + H+, proton + FAD; Flavin adenine dinucleotide | chloroplast | 1.5.1.36, 1.5.1.37, 1.5.1.45 | - | -
spontaneous NADH damaging; MNXR117736 | H2O, water + NADH + 2 H+, proton → (6S)-6beta-Hydroxy-1,4,5,6-tetrahydronicotinamide-adenine dinucleotide | chloroplast | - | - | -
guanosine 3'-diphosphate 5'-triphosphate 5'-phosphohydrolase | H2O, water + Guanosine 3'-diphosphate 5'-triphosphate ⇌ Orthophosphate + H+, proton + Guanosine 3',5'-bis(diphosphate) | chloroplast | 3.6.1.11, 3.6.1.40 | - | -
D-alanine:oxygen oxidoreductase (deaminating) | H2O, water + O2, oxygen + D-Alanine → Ammonia + Pyruvate + Hydrogen peroxide | chloroplast | 1.4.3.19, 1.4.3.3 | - | -
spontaneous NADPH damaging; MNXR159750 | H2O, water + NADPH → (6S)-6beta-Hydroxy-1,4,5,6-tetrahydronicotinamide-adenine dinucleotide phosphate | chloroplast | - | - | -
L-cysteine:sulfur-acceptor sulfurtransferase | Cysteine + [Protein]-L-cysteine ⇌ L-Alanine + [Protein]-S-sulfanyl-L-cysteine | chloroplast | 2.8.1.7 | ATJea_1G17330 | -
[enzyme]-S-sulfanylcysteine:sulfur-acceptor sulfurtransferase | [Protein]-L-cysteine + [Enzyme]-S-sulfanylcysteine ⇌ [Enzyme]-cysteine + [Protein]-S-sulfanyl-L-cysteine | chloroplast | 2.8.1.7 | ATJea_1G17330 | -
R12689 | Mercaptopyruvate + [Protein]-L-cysteine → Pyruvate + H+, proton + [Protein]-S-sulfanyl-L-cysteine | chloroplast | 2.8.1.2 | - | -
5,10-methylenetetrahydrofolate:NADP+ oxidoreductase | NADP+ + 5,10-Methylenetetrahydrofolate ⇌ NADPH + 5,10-Methenyltetrahydrofolate | chloroplast | 1.5.1.5 | ATJea_4G10690 | -
ATP:Sedoheptulose 7-phosphate 1-phosphotransferase | Adenosine 5-triphosphate + Sedoheptulose 7-phosphate → Adenosine 5-diphosphate + H+, proton + Sedoheptulose 1,7-bisphosphate | chloroplast | 2.7.1.11 | ATJea_2G22150 or ATJea_5G60350 | -
geranylgeranyl-diphosphate:geranylgeranyl-diphosphate geranylgeranyltransferase | 2 Geranylgeranyl_diphosphate → 2 Diphosphate, Pyrophosphate + all-trans-Phytoene | chloroplast | 2.5.1.32 | At5g17230 | -
violaxanthin:ascorbate oxidoreductase | 2 Ascorbate + Violaxanthin → 2 H2O, water + 2 Dehydroascorbate + Zeaxanthin | chloroplast | 1.23.5.1 | At1g08550 | -
Fe2+:NAD+ oxidoreductase; | NADH + 2 Fe3+ → NAD+ + H+, proton + 2 Fe2+ | chloroplast | 1.16.1.7 | At5g49740 | -
R07510 | 15-cis-Phytoene + 2 Plastoquinone-9 → 9,9'-dicis-zeta-Carotene + 2 Plastoquinol-9 | chloroplast | 1.14.99.- | At3g63520 or At4g19170 | -
valine:(S)-3-methyl-2-oxopentanoate aminotransferase | L-Valine + (S)-3-Methyl-2-oxopentanoic acid → H+, proton + 3-Methyl-2-oxobutanoate + L-Isoleucine | chloroplast | 2.6.1.32 | - | -
2-acetolactate methylmutase | 2-Acetolactate → 3-Hydroxy-3-methyl-2-oxobutanoic acid | chloroplast | 5.4.99.3 | - | -